# 2-Oxocarboxylic acid metabolism - Exaiptasia diaphana (Aiptasia)
KEGG pathway epa01210
Organism: Exaiptasia diaphana (Aiptasia) (Eukaryotes > Animals > other Eumetazoa > Cnidarians)
The steps and any description are KEGG's general ones. This genome's genes are matched to them by orthology.
Only part of this genome's gene assignments is listed here.
Class: Pathway map

2-Oxocarboxylic acids, also called 2-oxo acids and alpha-keto acids, are the most elementary set of metabolites that includes pyruvate (2-oxopropanoate), 2-oxobutanoate, oxaloacetate (2-oxosuccinate) and 2-oxoglutarate. This diagram illustrates the architecture of chain extension and modification reaction modules for 2-oxocarboxylic acids. The chain extension module RM001 is a tricarboxylic pathway where acetyl-CoA derived carbon is used to extend the chain length by one. The chain modification modules RM002 (including RM032) and RM033, together with a reductive amination step (RC00006 or RC00036), generate basic and branched-chain amino acids, respectively. The modification module RM030 is used in the biosynthesis of glucosinolates, a class of plant secondary metabolites, for conversion to oxime followed by addition of thio-glucose moiety. Furthermore, the chain extension from 2-oxoadipate to 2-oxosuberate is followed by coenzyme B biosynthesis in methonogenic archaea.

Citrate cycle, first carbon oxidation, oxaloacetate => 2-oxoglutarate (module M00010, complete in this genome):
1) Oxaloacetate + Acetyl-CoA => Citrate. Citrate + CoA <=> Acetyl-CoA + H2O + Oxaloacetate (R00351, EC 2.3.3.1). Catalysed by citrate synthase: 110238349.
2) Citrate => Isocitrate. Citrate <=> cis-Aconitate + H2O (R01325, EC 4.2.1.3). Catalysed by aconitate hydratase: 110237858, 110237866. Then: Isocitrate <=> cis-Aconitate + H2O (R01900, EC 4.2.1.3). Catalysed by aconitate hydratase: 110237858, 110237866. Alternatively: Citrate <=> Isocitrate (R01324, EC 4.2.1.3). Catalysed by aconitate hydratase: 110237858, 110237866.
3) Isocitrate => 2-Oxoglutarate. Isocitrate + NADP+ <=> Oxalosuccinate + NADPH + H+ (R01899, EC 1.1.1.42). Catalysed by isocitrate dehydrogenase: 110246196, 110254931. Then: Oxalosuccinate <=> 2-Oxoglutarate + CO2 (R00268, EC 1.1.1.42). Catalysed by isocitrate dehydrogenase: 110246196, 110254931. Alternatively: Isocitrate + NADP+ <=> 2-Oxoglutarate + CO2 + NADPH + H+ (R00267, EC 1.1.1.42). Catalysed by isocitrate dehydrogenase: 110246196, 110254931. Alternatively: Isocitrate + NAD+ <=> 2-Oxoglutarate + CO2 + NADH + H+ (R00709, EC 1.1.1.41). Catalysed by isocitrate dehydrogenase (NAD+): 110246890, 110253419, 110254994.

Further reactions:
- (R)-2,3-Dihydroxy-3-methylbutanoate => 3-Methyl-2-oxobutanoic acid. (R)-2,3-Dihydroxy-3-methylbutanoate <=> 3-Methyl-2-oxobutanoic acid + H2O (R04441, EC 4.2.1.9). Catalysed by dihydroxy-acid dehydratase: 110253028.
- 3-Methyl-2-oxobutanoic acid <=> L-Valine. L-Valine + 2-Oxoglutarate <=> 3-Methyl-2-oxobutanoic acid + L-Glutamate (R01214, EC 2.6.1.42). Catalysed by branched-chain amino acid aminotransferase: 110250213.
- (R)-2,3-Dihydroxy-3-methylpentanoate => (S)-3-Methyl-2-oxopentanoic acid. (R)-2,3-Dihydroxy-3-methylpentanoate <=> (S)-3-Methyl-2-oxopentanoic acid + H2O (R05070, EC 4.2.1.9). Catalysed by dihydroxy-acid dehydratase: 110253028.
- (S)-3-Methyl-2-oxopentanoic acid <=> L-Isoleucine. L-Isoleucine + 2-Oxoglutarate <=> (S)-3-Methyl-2-oxopentanoic acid + L-Glutamate (R02199, EC 2.6.1.42). Catalysed by branched-chain amino acid aminotransferase: 110250213.
- L-Glutamate => N-Acetyl-L-glutamate. Acetyl-CoA + L-Glutamate <=> CoA + N-Acetyl-L-glutamate (R00259, EC 2.3.1.1). Catalysed by N-acetylglutamate synthase: 110246613.
- 2-Oxoglutarate <=> L-Glutamate. L-Alanine + 2-Oxoglutarate <=> Pyruvate + L-Glutamate (R00258, EC 2.6.1.2). Catalysed by alanine transaminase: 110240133, 110251531.
- Links 2-Oxoglutarate + L-Phenylalanine and L-Glutamate + Phenylpyruvate. L-Phenylalanine + 2-Oxoglutarate <=> Phenylpyruvate + L-Glutamate (R00694, EC 2.6.1.1). Catalysed by aspartate aminotransferase, cytoplasmic: 110238544; aspartate aminotransferase, mitochondrial: 110236006.
- Links 2-Oxoglutarate + L-Tyrosine and L-Glutamate + 3-(4-Hydroxyphenyl)pyruvate. L-Tyrosine + 2-Oxoglutarate <=> 3-(4-Hydroxyphenyl)pyruvate + L-Glutamate (R00734, EC 2.6.1.1). Catalysed by aspartate aminotransferase, cytoplasmic: 110238544; aspartate aminotransferase, mitochondrial: 110236006.
- 2-Oxoglutarate => Succinyl-CoA. 2-Oxoglutarate + CoA + NAD+ <=> Succinyl-CoA + CO2 + NADH + H+ (R08549, EC 1.2.1.105). Catalysed by 2-oxoglutarate dehydrogenase E1 component: 110234311; dihydrolipoyl dehydrogenase: 110247709; 2-oxoglutarate dehydrogenase E2 component (dihydrolipoamide succinyltransferase): 110237829.
- 2-Oxoadipate => Glutaryl-CoA. 2-Oxoadipate + CoA + NAD+ <=> Glutaryl-CoA + CO2 + NADH + H+ (R01933, EC 1.2.1.-). Catalysed by dihydrolipoyl dehydrogenase: 110247709; 2-oxoglutarate dehydrogenase E2 component (dihydrolipoamide succinyltransferase): 110237829; 2-oxoadipate dehydrogenase E1 component: 110232683.
- Pyruvate => Acetyl-CoA. Pyruvate + CoA + NAD+ <=> Acetyl-CoA + CO2 + NADH + H+ (R00209, EC 1.2.1.104). Catalysed by pyruvate dehydrogenase E1 component subunit alpha: 110248983; pyruvate dehydrogenase E1 component subunit beta: 110242487; dihydrolipoyl dehydrogenase: 110247709; pyruvate dehydrogenase E2 component (dihydrolipoyllysine-residue acetyltransferase): 110234359.
- 3-Methyl-2-oxobutanoic acid => 2-Methylpropanoyl-CoA. 3-Methyl-2-oxobutanoic acid + CoA + NAD+ <=> 2-Methylpropanoyl-CoA + CO2 + NADH + H+ (R01210, EC 1.2.1.25). Catalysed by 2-oxoisovalerate dehydrogenase E1 component subunit alpha: 110240377; 2-oxoisovalerate dehydrogenase E1 component subunit beta: 110234578; dihydrolipoyl dehydrogenase: 110247709; 2-oxoisovalerate dehydrogenase E2 component (dihydrolipoyl transacylase): 110255140.
- 2-Oxobutanoate <=> (S)-2-Aminobutanoate. (S)-2-Aminobutanoate + 2-Oxoglutarate <=> 2-Oxobutanoate + L-Glutamate (R10991, EC 2.6.1.42). Catalysed by branched-chain amino acid aminotransferase: 110250213.
- 2-Oxobutanoate <=> (S)-2-Aminobutanoate. L-Alanine + 2-Oxobutanoate <=> Pyruvate + (S)-2-Aminobutanoate (R10992, EC 2.6.1.44). Catalysed by alanine-glyoxylate transaminase / (R)-3-amino-2-methylpropionate-pyruvate transaminase: 110243940.
- (S)-3-Methyl-2-oxopentanoic acid => (S)-2-Methylbutanoyl-CoA. (S)-3-Methyl-2-oxopentanoic acid + CoA + NAD+ <=> (S)-2-Methylbutanoyl-CoA + CO2 + NADH + H+ (R03171, EC 1.2.1.25). Catalysed by 2-oxoisovalerate dehydrogenase E1 component subunit alpha: 110240377; 2-oxoisovalerate dehydrogenase E1 component subunit beta: 110234578; dihydrolipoyl dehydrogenase: 110247709; 2-oxoisovalerate dehydrogenase E2 component (dihydrolipoyl transacylase): 110255140.
- Oxaloacetate <=> L-Aspartate. L-Aspartate + 2-Oxoglutarate <=> Oxaloacetate + L-Glutamate (R00355, EC 2.6.1.1). Catalysed by aspartate aminotransferase, cytoplasmic: 110238544; aspartate aminotransferase, mitochondrial: 110236006.
- 4-Methyl-2-oxopentanoate <=> L-Leucine. L-Leucine + 2-Oxoglutarate <=> 4-Methyl-2-oxopentanoate + L-Glutamate (R01090, EC 2.6.1.42). Catalysed by branched-chain amino acid aminotransferase: 110250213.
- 4-Methyl-2-oxopentanoate => 3-Methylbutanoyl-CoA. 4-Methyl-2-oxopentanoate + CoA + NAD+ <=> 3-Methylbutanoyl-CoA + CO2 + NADH + H+ (R01651, EC 1.2.1.25). Catalysed by 2-oxoisovalerate dehydrogenase E1 component subunit alpha: 110240377; 2-oxoisovalerate dehydrogenase E1 component subunit beta: 110234578; dihydrolipoyl dehydrogenase: 110247709; 2-oxoisovalerate dehydrogenase E2 component (dihydrolipoyl transacylase): 110255140.
- L-Alanine <=> Pyruvate. L-Alanine + Glyoxylate <=> Pyruvate + Glycine (R00369, EC 2.6.1.44). Catalysed by alanine-glyoxylate transaminase / (R)-3-amino-2-methylpropionate-pyruvate transaminase: 110243940; alanine-glyoxylate transaminase / serine-glyoxylate transaminase / serine-pyruvate transaminase: 110248353.
- Links 2-Oxo-5-methylthiopentanoic acid and Homomethionine. 2-Oxo-5-methylthiopentanoic acid + L-Amino acid <=> Homomethionine + 2-Oxo acid (R08622, EC 2.6.1.-). Catalysed by branched-chain amino acid aminotransferase: 110250213.
- Links 2-Oxo-6-methylthiohexanoic acid and Dihomomethionine. 2-Oxo-6-methylthiohexanoic acid + L-Amino acid <=> Dihomomethionine + 2-Oxo acid (R08626, EC 2.6.1.-). Catalysed by branched-chain amino acid aminotransferase: 110250213.

Modules complete in this genome:
- Citrate cycle, first carbon oxidation, oxaloacetate => 2-oxoglutarate (M00010)
- Citrate cycle, second carbon oxidation, 2-oxoglutarate => oxaloacetate (M00011)
- Pyruvate oxidation, pyruvate => acetyl-CoA (M00307)
